Biosynthesis of various antibiotics - Aliivibrio fischeri ES114
KEGG pathway vfi00998
Organism: Aliivibrio fischeri ES114 (Prokaryotes > Bacteria > other Gammaproteobacteria > Aliivibrio)
Projected from a reference pathway through KEGG orthologs, so not all of it need apply to this organism.
Class: Metabolism > Biosynthesis of other secondary metabolites

## Reactions
* Anthraniloyl-CoA => 2-Methylquinolin-4-ol. Anthraniloyl-CoA + 2 Malonyl-CoA <=> 2-Methylquinolin-4-ol + 3 CO2 + 3 CoA (R12049, EC 2.3.1.-). Catalysed by acyl carrier protein: VF_0846, VF_0847, acpP (VF_1739).
* Phosphoenolpyruvate <=> 3-Phosphonopyruvate (R00661, EC 5.4.2.9). Catalysed by phosphoenolpyruvate phosphomutase: VF_1249.
